Tyrosine metabolism in Fusobacterium hwasookii ChDC F300
Subsystem of 1307444.5 (emmamglass/PATHGENN), a genome-scale metabolic model of Fusobacterium hwasookii ChDC F300. It holds 3 reactions and 4 genes.
The model file names no subsystems; reactions are grouped by the subsystem or pathway that their identifiers have in BiGG, VMH, KEGG or MetaCyc, so a group may be only a fragment of its pathway.
Gene identifiers with a prefix, such as fhw:RN87_05525, appear to be sequence matches in KEGG and can belong to other species.

1. L-Tyrosine Phenol-Lyase (Deaminating; Pyruvate-Forming) (rxn00521_c), EC 4.1.99.2
   L-Tyrosine + H2O => Phenol + NH3 + Pyruvate  (cytosol)
   Genes: fhw:RN87_05525 or fhw:RN87_01430

2. 3,4-Dihydroxy-L-Phenylalanine:Oxygen 4,5-Oxidoreductase (Recyclizing) (rxn01494_c), EC 1.13.11.-, 1.13.11.29
   L-Dopa + O2 => 4-(L-Alanin-3-yl)-2-hydroxy-cis,cis-muconate 6-semialdehyde + H+  (cytosol)
   Genes: fhw:RN87_06240

3. Gentisate:oxygen 1,2-oxidoreductase (decyclizing) (rxn01919_c), EC 1.13.11.4
   Gentisate + O2 => Maleylpyruvate + H+  (cytosol)
   Genes: psin:CAK95_15960